Biosynthesis of nucleotide sugars - Chryseobacterium nepalense
KEGG pathway cnp01250
Organism: Chryseobacterium nepalense (Prokaryotes > Bacteria > Bacteroidota > Chryseobacterium)
Genes are placed on KEGG's reference pathway by orthology. The organism may not use every step.
Class: Pathway map

CMP-KDO biosynthesis, ribulose-5P => CMP-KDO (module M00063, complete in this genome)
1) D-Ribulose 5-phosphate => D-Arabinose 5-phosphate. D-Arabinose 5-phosphate <=> D-Ribulose 5-phosphate (R01530, EC 5.3.1.13). Catalysed by arabinose-5-phosphate isomerase: M0D58_03920.
2) D-Arabinose 5-phosphate => 3-Deoxy-D-manno-octulosonate 8-phosphate. 3-Deoxy-D-manno-octulosonate 8-phosphate + Orthophosphate <=> Phosphoenolpyruvate + D-Arabinose 5-phosphate + H2O (R03254, EC 2.5.1.55). Catalysed by 2-dehydro-3-deoxyphosphooctonate aldolase (KDO 8-P synthase): kdsA (M0D58_02400).
3) 3-Deoxy-D-manno-octulosonate 8-phosphate => 3-Deoxy-D-manno-octulosonate. 3-Deoxy-D-manno-octulosonate 8-phosphate + H2O <=> 3-Deoxy-D-manno-octulosonate + Orthophosphate (R03350, EC 3.1.3.45). Catalysed by 3-deoxy-D-manno-octulosonate 8-phosphate phosphatase (KDO 8-P phosphatase): M0D58_11235.
4) 3-Deoxy-D-manno-octulosonate => CMP-3-deoxy-D-manno-octulosonate. CTP + 3-Deoxy-D-manno-octulosonate <=> Diphosphate + CMP-3-deoxy-D-manno-octulosonate (R03351, EC 2.7.7.38). Catalysed by 3-deoxy-manno-octulosonate cytidylyltransferase (CMP-KDO synthetase): kdsB (M0D58_03315).

dTDP-L-Rha biosynthesis, Glc-1P => dTDP-L-Rha (module M00793, complete in this genome)
1) D-Glucose 1-phosphate => dTDP-glucose. dTTP + D-Glucose 1-phosphate <=> Diphosphate + dTDP-glucose (R02328, EC 2.7.7.24). Catalysed by glucose-1-phosphate thymidylyltransferase: rfbA (M0D58_12785), M0D58_13705.
2) dTDP-glucose => dTDP-4-oxo-6-deoxy-D-glucose. dTDP-glucose <=> dTDP-4-oxo-6-deoxy-D-glucose + H2O (R06513, EC 4.2.1.46). Catalysed by dTDP-glucose 4,6-dehydratase: rfbB (M0D58_12790).
3) dTDP-4-oxo-6-deoxy-D-glucose <=> dTDP-4-dehydro-beta-L-rhamnose (R06514, EC 5.1.3.13). Catalysed by dTDP-4-dehydrorhamnose 3,5-epimerase: rfbC (M0D58_15540).
4) dTDP-4-dehydro-beta-L-rhamnose => dTDP-L-rhamnose. dTDP-L-rhamnose + NADP+ <=> dTDP-4-dehydro-beta-L-rhamnose + NADPH + H+ (R02777, EC 1.1.1.133). Catalysed by dTDP-4-dehydrorhamnose reductase: rfbD (M0D58_09575).

UDP-L-FucNAc biosynthesis, UDP-GlcNAc => UDP-L-FucNAc (module M00923, complete in this genome)
1) UDP-N-acetyl-alpha-D-glucosamine => UDP-2-acetamido-2,6-dideoxy-beta-L-arabino-hexos-4-ulose. UDP-N-acetyl-alpha-D-glucosamine <=> UDP-2-acetamido-2,6-dideoxy-beta-L-arabino-hexos-4-ulose + H2O (R09697, EC 4.2.1.115). Catalysed by UDP-N-acetylglucosamine 4,6-dehydratase: M0D58_15500.
2) UDP-2-acetamido-2,6-dideoxy-beta-L-arabino-hexos-4-ulose <=> UDP-2-acetamido-2,6-dideoxy-beta-L-lyxo-4-hexulose (R12553, EC 1.1.1.367). Catalysed by UDP-2-acetamido-2,6-beta-L-arabino-hexul-4-ose reductase: M0D58_15510.
3) UDP-2-acetamido-2,6-dideoxy-beta-L-lyxo-4-hexulose => UDP-2-acetamido-2,6-dideoxy-beta-L-talose. UDP-2-acetamido-2,6-dideoxy-beta-L-lyxo-4-hexulose + NADPH + H+ <=> UDP-2-acetamido-2,6-dideoxy-beta-L-talose + NADP+ (R12552, EC 1.1.1.367). Catalysed by UDP-2-acetamido-2,6-beta-L-arabino-hexul-4-ose reductase: M0D58_15510.
4) UDP-2-acetamido-2,6-dideoxy-beta-L-talose <=> UDP-N-acetyl-beta-L-fucosamine (R10676, EC 5.1.3.28). Catalysed by UDP-N-acetyl-L-fucosamine synthase: wecB (M0D58_15520).

UDP-GalNAcA biosynthesis, UDP-GlcNAc => UDP-GalNAcA (module M01036, complete in this genome)
1) UDP-N-acetyl-alpha-D-glucosamine => UDP-N-acetyl-2-amino-2-deoxy-D-glucuronate. UDP-N-acetyl-alpha-D-glucosamine + 2 NAD+ + H2O <=> UDP-N-acetyl-2-amino-2-deoxy-D-glucuronate + 2 NADH + 2 H+ (R00421, EC 1.1.1.136). Catalysed by UDP-N-acetyl-D-glucosamine/UDP-N-acetyl-D-galactosamine dehydrogenase: M0D58_01240, M0D58_15425.
2) UDP-N-acetyl-2-amino-2-deoxy-D-glucuronate <=> UDP-N-acetyl-D-galactosaminuronic acid (R08706, EC 5.1.3.45). Catalysed by UDP-N-acetylglucosamine/UDP-N-acetyl-alpha-D-glucosaminouronate 4-epimerase: M0D58_01235.
3) From the substrate of step 1: UDP-N-acetyl-alpha-D-glucosamine <=> UDP-N-acetyl-D-galactosamine (R00418, EC 5.1.3.7). Catalysed by UDP-N-acetylglucosamine/UDP-N-acetyl-alpha-D-glucosaminouronate 4-epimerase: M0D58_01235.
4) UDP-N-acetyl-D-galactosamine => UDP-N-acetyl-D-galactosaminuronic acid. UDP-N-acetyl-D-galactosamine + 2 NAD+ + H2O <=> UDP-N-acetyl-D-galactosaminuronic acid + 2 NADH + 2 H+ (R06894, EC 1.1.1.-). Catalysed by UDP-N-acetyl-D-glucosamine/UDP-N-acetyl-D-galactosamine dehydrogenase: M0D58_01240, M0D58_15425.

GDP-Man biosynthesis, Fru-6P => GDP-Man (module M01000, complete in this genome)
1) D-Fructose 6-phosphate <=> D-Mannose 6-phosphate. D-Mannose 6-phosphate <=> D-Fructose 6-phosphate (R00772, EC 5.3.1.8). Catalysed by mannose-6-phosphate isomerase: M0D58_09325.
2) D-Mannose 6-phosphate <=> D-Mannose 1-phosphate (R01818, EC 5.4.2.8). Catalysed by phosphomannomutase: glmM (M0D58_11340).
3) D-Mannose 1-phosphate => GDP-mannose. GTP + D-Mannose 1-phosphate <=> Diphosphate + GDP-mannose (R00885, EC 2.7.7.13). Catalysed by mannose-1-phosphate guanylyltransferase: M0D58_10940.

UDP-Gal biosynthesis, Gal => UDP-Gal (module M00554, complete in this genome)
1) alpha-D-Galactose => alpha-D-Galactose 1-phosphate. ATP + alpha-D-Galactose <=> ADP + alpha-D-Galactose 1-phosphate (R01092, EC 2.7.1.6). Catalysed by galactokinase: galK (M0D58_01500).
2) alpha-D-Galactose 1-phosphate => UDP-alpha-D-galactose. UDP-glucose + alpha-D-Galactose 1-phosphate <=> D-Glucose 1-phosphate + UDP-alpha-D-galactose (R00955, EC 2.7.7.12). Catalysed by UDPglucose--hexose-1-phosphate uridylyltransferase: M0D58_01505.

UDP-GlcA/GalA biosynthesis, UDP-Glc => UDP-GlcA => UDP-GalA (module M00999, complete in this genome)
1) UDP-glucose => UDP-glucuronate. UDP-glucose + H2O + 2 NAD+ <=> UDP-glucuronate + 2 NADH + 2 H+ (R00286, EC 1.1.1.22). Catalysed by UDPglucose 6-dehydrogenase: M0D58_12795.
2) UDP-glucuronate <=> UDP-D-galacturonate (R01385, EC 5.1.3.6). Catalysed by UDP-glucuronate 4-epimerase: M0D58_11765.

UDP-Galf biosynthesis, UDP-Glc => UDP-Galf (module M01004, complete in this genome)
1) UDP-glucose <=> UDP-alpha-D-galactose (R00291, EC 5.1.3.2). Catalysed by UDP-glucose 4-epimerase: galE (M0D58_00230).
2) UDP-alpha-D-galactose <=> UDP-alpha-D-galactofuranose (R00505, EC 5.4.99.9). Catalysed by UDP-galactopyranose mutase: glf (M0D58_00765).

UDP-MurNAc biosynthesis, Fru-6P => UDP-MurNAc (module M00995, partly present)
1) D-Fructose 6-phosphate => D-Glucosamine 6-phosphate. L-Glutamine + D-Fructose 6-phosphate <=> L-Glutamate + D-Glucosamine 6-phosphate (R00768, EC 2.6.1.16). Catalysed by glutamine---fructose-6-phosphate transaminase (isomerizing): glmS (M0D58_07355).
2) D-Glucosamine 6-phosphate => alpha-D-Glucosamine 1-phosphate. Reaction R02060. No gene is listed for this step.
3) alpha-D-Glucosamine 1-phosphate => N-Acetyl-alpha-D-glucosamine 1-phosphate. Reaction R05332. No gene is listed for this step.
4) N-Acetyl-alpha-D-glucosamine 1-phosphate => UDP-N-acetyl-alpha-D-glucosamine. Reaction R00416. No gene is listed for this step.
5) UDP-N-acetyl-alpha-D-glucosamine => UDP-N-acetyl-3-(1-carboxyvinyl)-D-glucosamine. Phosphoenolpyruvate + UDP-N-acetyl-alpha-D-glucosamine <=> UDP-N-acetyl-3-(1-carboxyvinyl)-D-glucosamine + Orthophosphate (R00660, EC 2.5.1.7). Catalysed by UDP-N-acetylglucosamine 1-carboxyvinyltransferase: murA (M0D58_14925).
6) UDP-N-acetyl-3-(1-carboxyvinyl)-D-glucosamine => UDP-N-acetylmuramate. UDP-N-acetylmuramate + NAD+ <=> UDP-N-acetyl-3-(1-carboxyvinyl)-D-glucosamine + NADH + H+ (R03191, EC 1.3.1.98). Catalysed by UDP-N-acetylmuramate dehydrogenase: murB (M0D58_14890). Alternatively: UDP-N-acetylmuramate + NADP+ <=> UDP-N-acetyl-3-(1-carboxyvinyl)-D-glucosamine + NADPH + H+ (R03192, EC 1.3.1.98). Catalysed by UDP-N-acetylmuramate dehydrogenase: murB.

UDP-ManNAc3NAcA biosynthesis, UDP-GlcNAc => UDP-ManNAc3NAcA (module M01035, partly present)
1) UDP-N-acetyl-alpha-D-glucosamine => UDP-N-acetyl-2-amino-2-deoxy-D-glucuronate. Reaction R00421 (M0D58_01240, M0D58_15425), as in step 1 of module M01036.
2) UDP-N-acetyl-2-amino-2-deoxy-D-glucuronate => UDP-2-acetamido-2-deoxy-alpha-D-ribo-hex-3-uluronate. UDP-N-acetyl-2-amino-2-deoxy-D-glucuronate + NAD+ <=> UDP-2-acetamido-2-deoxy-alpha-D-ribo-hex-3-uluronate + NADH + H+ (R10140, EC 1.1.1.335). Catalysed by UDP-N-acetyl-2-amino-2-deoxyglucuronate dehydrogenase: M0D58_15450.
3) UDP-2-acetamido-2-deoxy-alpha-D-ribo-hex-3-uluronate => UDP-2-acetamido-3-amino-2,3-dideoxy-alpha-D-glucuronate. UDP-2-acetamido-2-deoxy-alpha-D-ribo-hex-3-uluronate + L-Glutamate <=> UDP-2-acetamido-3-amino-2,3-dideoxy-alpha-D-glucuronate + 2-Oxoglutarate (R10141, EC 2.6.1.98). Catalysed by UDP-2-acetamido-2-deoxy-ribo-hexuluronate aminotransferase: M0D58_00225, M0D58_15435.
4) UDP-2-acetamido-3-amino-2,3-dideoxy-alpha-D-glucuronate => UDP-2,3-diacetamido-2,3-dideoxy-alpha-D-glucuronate. Reaction R10100. No gene is listed for this step.
5) UDP-2,3-diacetamido-2,3-dideoxy-alpha-D-glucuronate => UDP-2,3-diacetamido-2,3-dideoxy-alpha-D-mannuronate. Reaction R09600. No gene is listed for this step.

UDP-MurNAc biosynthesis, anhMurNAc => UDP-MurNAc (module M00996, partly present)
1) 1,6-Anhydro-N-acetyl-beta-muramate => N-Acetylmuramic acid 6-phosphate. ATP + 1,6-Anhydro-N-acetyl-beta-muramate + H2O <=> ADP + N-Acetylmuramic acid 6-phosphate (R12755, EC 2.7.1.170). Catalysed by anhydro-N-acetylmuramic acid kinase: M0D58_06040.
2) N-Acetylmuramic acid 6-phosphate => N-Acetylmuramate. Reaction R11785. No gene is listed for this step.
3) N-Acetylmuramate => N-Acetylmuramic acid alpha-1-phosphate. N-Acetylmuramate + ATP <=> N-Acetylmuramic acid alpha-1-phosphate + ADP (R11024, EC 2.7.1.221). Catalysed by N-acetylmuramate 1-kinase: M0D58_12475.
4) N-Acetylmuramic acid alpha-1-phosphate => UDP-N-acetylmuramate. N-Acetylmuramic acid alpha-1-phosphate + UTP <=> UDP-N-acetylmuramate + Diphosphate (R11025, EC 2.7.7.99). Catalysed by N-acetyl-alpha-D-muramate 1-phosphate uridylyltransferase: M0D58_12465.

UDP-Glc biosynthesis, Glc => UDP-Glc (module M00549, partly present)
1) alpha-D-Glucose => alpha-D-Glucose 6-phosphate. ATP + alpha-D-Glucose <=> ADP + alpha-D-Glucose 6-phosphate (R01786, EC 2.7.1.2). Catalysed by glucokinase: M0D58_17165; glucokinase: M0D58_11730.
2) alpha-D-Glucose 6-phosphate => D-Glucose 1-phosphate. D-Glucose 1-phosphate <=> alpha-D-Glucose 6-phosphate (R00959, EC 5.4.2.2). Catalysed by phosphoglucomutase: M0D58_03330.
3) D-Glucose 1-phosphate => UDP-glucose. Reaction R00289. No gene is listed for this step.

Further reactions
dTDP-4-oxo-6-deoxy-D-glucose => dTDP-4-amino-4,6-dideoxy-D-galactose. dTDP-4-amino-4,6-dideoxy-D-galactose + 2-Oxoglutarate <=> dTDP-4-oxo-6-deoxy-D-glucose + L-Glutamate (R04438, EC 2.6.1.59). Catalysed by dTDP-4-amino-4,6-dideoxygalactose transaminase: rffA (M0D58_12745).
D-Glucose 1-phosphate => ADP-glucose. ATP + D-Glucose 1-phosphate <=> Diphosphate + ADP-glucose (R00948, EC 2.7.7.27). Catalysed by glucose-1-phosphate adenylyltransferase: M0D58_03720.
dTDP-6-deoxy-beta-L-talose <=> dTDP-L-rhamnose (R10279, EC 5.1.3.25). Catalysed by dTDP-L-rhamnose 4-epimerase: M0D58_07025.
alpha-D-Glucose 6-phosphate <=> D-Fructose 6-phosphate (R13199, EC 5.3.1.9). Catalysed by glucose-6-phosphate isomerase: pgi (M0D58_10195).
UDP-L-arabinose <=> UDP-L-arabinofuranose (R09009, EC 5.4.99.9). Catalysed by UDP-galactopyranose mutase: glf.
N-Acetyl-D-glucosamine => N-Acetyl-alpha-D-glucosamine 1-phosphate. N-Acetyl-D-glucosamine + ATP <=> N-Acetyl-alpha-D-glucosamine 1-phosphate + ADP (R08968, EC 2.7.1.162, 2.7.1.-). Catalysed by N-acetylmuramate 1-kinase: M0D58_12475.
D-Fructose => D-Fructose 6-phosphate. ATP + D-Fructose <=> ADP + D-Fructose 6-phosphate (R00760, EC 2.7.1.4). Catalysed by fructokinase: M0D58_02280.

Modules complete in this genome
CMP-KDO biosynthesis, ribulose-5P => CMP-KDO (M00063)
UDP-Gal biosynthesis, Gal => UDP-Gal (M00554)
dTDP-L-Rha biosynthesis, Glc-1P => dTDP-L-Rha (M00793)
UDP-L-FucNAc biosynthesis, UDP-GlcNAc => UDP-L-FucNAc (M00923)
UDP-GalNAcA biosynthesis, UDP-GlcNAc => UDP-GalNAcA (M01036)
UDP-GlcA/GalA biosynthesis, UDP-Glc => UDP-GlcA => UDP-GalA (M00999)
UDP-Galf biosynthesis, UDP-Glc => UDP-Galf (M01004)
GDP-Man biosynthesis, Fru-6P => GDP-Man (M01000)
